2-Oxocarboxylic acid metabolism - Mycobacterium canettii CIPT 140070008
KEGG pathway mcv01210
Organism: Mycobacterium canettii CIPT 140070008 (Prokaryotes > Bacteria > Actinomycetota > Mycobacterium)
Derived from the reference map by orthology, which does not show that the pathway is active here.
Class: Pathway map

2-Oxocarboxylic acids, also called 2-oxo acids and alpha-keto acids, are the most elementary set of metabolites that includes pyruvate (2-oxopropanoate), 2-oxobutanoate, oxaloacetate (2-oxosuccinate) and 2-oxoglutarate. This diagram illustrates the architecture of chain extension and modification reaction modules for 2-oxocarboxylic acids. The chain extension module RM001 is a tricarboxylic pathway where acetyl-CoA derived carbon is used to extend the chain length by one. The chain modification modules RM002 (including RM032) and RM033, together with a reductive amination step (RC00006 or RC00036), generate basic and branched-chain amino acids, respectively. The modification module RM030 is used in the biosynthesis of glucosinolates, a class of plant secondary metabolites, for conversion to oxime followed by addition of thio-glucose moiety. Furthermore, the chain extension from 2-oxoadipate to 2-oxosuberate is followed by coenzyme B biosynthesis in methonogenic archaea.

## Valine/isoleucine biosynthesis, pyruvate => valine / 2-oxobutanoate => isoleucine (module M00019, complete in this genome)
1. Pyruvate => (S)-2-Acetolactate. (S)-2-Acetolactate + CO2 <=> 2 Pyruvate (R00226, EC 2.2.1.6). Catalysed by acetolactate synthase I/II/III large subunit: ilvB (BN43_40716), BN43_70137, ilvX (BN43_90003); acetolactate synthase I/III small subunit: ilvH (BN43_40715).
2. (S)-2-Acetolactate <=> 3-Hydroxy-3-methyl-2-oxobutanoic acid (R05071, EC 1.1.1.86). Catalysed by ketol-acid reductoisomerase: ilvC (BN43_40714).
3. 3-Hydroxy-3-methyl-2-oxobutanoic acid => (R)-2,3-Dihydroxy-3-methylbutanoate. (R)-2,3-Dihydroxy-3-methylbutanoate + NADP+ <=> 3-Hydroxy-3-methyl-2-oxobutanoic acid + NADPH + H+ (R04440, EC 1.1.1.86). Catalysed by ketol-acid reductoisomerase: ilvC.
* Alternative to steps 2-3: (S)-2-Acetolactate => (R)-2,3-Dihydroxy-3-methylbutanoate. (R)-2,3-Dihydroxy-3-methylbutanoate + NADP+ <=> (S)-2-Acetolactate + NADPH + H+ (R04439, EC 1.1.1.86). Catalysed by ketol-acid reductoisomerase: ilvC.
4. (R)-2,3-Dihydroxy-3-methylbutanoate => 3-Methyl-2-oxobutanoic acid. (R)-2,3-Dihydroxy-3-methylbutanoate <=> 3-Methyl-2-oxobutanoic acid + H2O (R04441, EC 4.2.1.9). Catalysed by dihydroxy-acid dehydratase: ilvD (BN43_10215).
5. 3-Methyl-2-oxobutanoic acid <=> L-Valine. L-Valine + 2-Oxoglutarate <=> 3-Methyl-2-oxobutanoic acid + L-Glutamate (R01214, EC 2.6.1.42). Catalysed by branched-chain amino acid aminotransferase: ilvE (BN43_31444).
6. New starting compound: 2-Oxobutanoate => (S)-2-Aceto-2-hydroxybutanoate. Pyruvate + 2-Oxobutanoate <=> (S)-2-Aceto-2-hydroxybutanoate + CO2 (R08648, EC 2.2.1.6). Catalysed by acetolactate synthase I/II/III large subunit: ilvB, BN43_70137, ilvX; acetolactate synthase I/III small subunit: ilvH.
7. (S)-2-Aceto-2-hydroxybutanoate <=> (R)-3-Hydroxy-3-methyl-2-oxopentanoate (R05069, EC 1.1.1.86). Catalysed by ketol-acid reductoisomerase: ilvC.
8. (R)-3-Hydroxy-3-methyl-2-oxopentanoate => (R)-2,3-Dihydroxy-3-methylpentanoate. (R)-2,3-Dihydroxy-3-methylpentanoate + NADP+ <=> (R)-3-Hydroxy-3-methyl-2-oxopentanoate + NADPH + H+ (R05068, EC 1.1.1.86). Catalysed by ketol-acid reductoisomerase: ilvC.
9. (R)-2,3-Dihydroxy-3-methylpentanoate => (S)-3-Methyl-2-oxopentanoic acid. (R)-2,3-Dihydroxy-3-methylpentanoate <=> (S)-3-Methyl-2-oxopentanoic acid + H2O (R05070, EC 4.2.1.9). Catalysed by dihydroxy-acid dehydratase: ilvD.
10. (S)-3-Methyl-2-oxopentanoic acid <=> L-Isoleucine. L-Isoleucine + 2-Oxoglutarate <=> (S)-3-Methyl-2-oxopentanoic acid + L-Glutamate (R02199, EC 2.6.1.42). Catalysed by branched-chain amino acid aminotransferase: ilvE.

## Citrate cycle, first carbon oxidation, oxaloacetate => 2-oxoglutarate (module M00010, complete in this genome)
1. Oxaloacetate + Acetyl-CoA => Citrate. Citrate + CoA <=> Acetyl-CoA + H2O + Oxaloacetate (R00351, EC 2.3.3.1, 2.3.3.5). Catalysed by citrate synthase: citA (BN43_20346), gltA (BN43_20354), gltA (BN43_30193).
2. Citrate => Isocitrate. Citrate <=> cis-Aconitate + H2O (R01325, EC 4.2.1.3). Catalysed by aconitate hydratase: acnA (BN43_30588). Then: Isocitrate <=> cis-Aconitate + H2O (R01900, EC 4.2.1.3). Catalysed by aconitate hydratase: acnA. Alternatively: Citrate <=> Isocitrate (R01324, EC 4.2.1.3). Catalysed by aconitate hydratase: acnA.
3. Isocitrate => 2-Oxoglutarate. Isocitrate + NADP+ <=> Oxalosuccinate + NADPH + H+ (R01899, EC 1.1.1.42). Catalysed by isocitrate dehydrogenase: icd (BN43_10079), icd (BN43_60362). Then: Oxalosuccinate <=> 2-Oxoglutarate + CO2 (R00268, EC 1.1.1.42). Catalysed by isocitrate dehydrogenase: icd. Alternatively: Isocitrate + NADP+ <=> 2-Oxoglutarate + CO2 + NADPH + H+ (R00267, EC 1.1.1.42). Catalysed by isocitrate dehydrogenase: icd.

## Ornithine biosynthesis, glutamate => ornithine (module M00028, complete in this genome)
1. L-Glutamate => N-Acetyl-L-glutamate. Acetyl-CoA + L-Glutamate <=> CoA + N-Acetyl-L-glutamate (R00259, EC 2.3.1.1). Catalysed by amino-acid N-acetyltransferase: BN43_40431; glutamate N-acetyltransferase / amino-acid N-acetyltransferase: argJ (BN43_30772); N-acetylglutamate synthase: BN43_10462.
2. N-Acetyl-L-glutamate => N-Acetyl-L-glutamate 5-phosphate. ATP + N-Acetyl-L-glutamate <=> ADP + N-Acetyl-L-glutamate 5-phosphate (R02649, EC 2.7.2.8). Catalysed by acetylglutamate kinase: argB (BN43_30773).
3. N-Acetyl-L-glutamate 5-phosphate => N-Acetyl-L-glutamate 5-semialdehyde. N-Acetyl-L-glutamate 5-semialdehyde + Orthophosphate + NADP+ <=> N-Acetyl-L-glutamate 5-phosphate + NADPH + H+ (R03443, EC 1.2.1.38). Catalysed by N-acetyl-gamma-glutamyl-phosphate reductase: argC (BN43_30771).
4. N-Acetyl-L-glutamate 5-semialdehyde => N-Acetylornithine. N-Acetylornithine + 2-Oxoglutarate <=> N-Acetyl-L-glutamate 5-semialdehyde + L-Glutamate (R02283, EC 2.6.1.11). Catalysed by acetylornithine/N-succinyldiaminopimelate aminotransferase: argD (BN43_30774).
5. N-Acetylornithine => L-Ornithine. N-Acetylornithine + L-Glutamate <=> L-Ornithine + N-Acetyl-L-glutamate (R02282, EC 2.3.1.35). Catalysed by glutamate N-acetyltransferase / amino-acid N-acetyltransferase: argJ.

## Leucine biosynthesis, 2-oxoisovalerate => 2-oxoisocaproate (module M00432, complete in this genome)
1. 3-Methyl-2-oxobutanoic acid + Acetyl-CoA => alpha-Isopropylmalate. alpha-Isopropylmalate + CoA <=> Acetyl-CoA + 3-Methyl-2-oxobutanoic acid + H2O (R01213, EC 2.3.3.13). Catalysed by 2-isopropylmalate synthase: leuA (BN43_90218).
2. alpha-Isopropylmalate => (2R,3S)-3-Isopropylmalate. alpha-Isopropylmalate <=> 2-Isopropylmaleate + H2O (R03968, EC 4.2.1.33). Catalysed by 3-isopropylmalate/(R)-2-methylmalate dehydratase large subunit: leuC (BN43_40697); 3-isopropylmalate/(R)-2-methylmalate dehydratase small subunit: leuD (BN43_40696). Then: (2R,3S)-3-Isopropylmalate <=> 2-Isopropylmaleate + H2O (R04001, EC 4.2.1.33). Catalysed by 3-isopropylmalate/(R)-2-methylmalate dehydratase large subunit: leuC; 3-isopropylmalate/(R)-2-methylmalate dehydratase small subunit: leuD.
3. (2R,3S)-3-Isopropylmalate => 4-Methyl-2-oxopentanoate. (2R,3S)-3-Isopropylmalate + NAD+ <=> (2S)-2-Isopropyl-3-oxosuccinate + NADH + H+ (R04426, EC 1.1.1.85). Catalysed by 3-isopropylmalate dehydrogenase: leuB (BN43_40704). Then: 4-Methyl-2-oxopentanoate + CO2 <=> (2S)-2-Isopropyl-3-oxosuccinate (R01652). Non-enzymatic.

## Isoleucine biosynthesis, pyruvate => 2-oxobutanoate (module M00535, partly present)
1. Pyruvate => (R)-2-Methylmalate. Reaction R07399. No gene is listed for this step.
2. (R)-2-Methylmalate => 2-Methylmaleate. (R)-2-Methylmalate <=> 2-Methylmaleate + H2O (R03896, EC 4.2.1.35). Catalysed by 3-isopropylmalate/(R)-2-methylmalate dehydratase large subunit: leuC; 3-isopropylmalate/(R)-2-methylmalate dehydratase small subunit: leuD.
3. 2-Methylmaleate => D-erythro-3-Methylmalate. 2-Methylmaleate + H2O <=> D-erythro-3-Methylmalate (R03898, EC 4.2.1.35). Catalysed by 3-isopropylmalate/(R)-2-methylmalate dehydratase large subunit: leuC; 3-isopropylmalate/(R)-2-methylmalate dehydratase small subunit: leuD.
4. D-erythro-3-Methylmalate => 2-Oxobutanoate. 2-Oxobutanoate + CO2 + NADH + H+ <=> D-erythro-3-Methylmalate + NAD+ (R00994, EC 1.1.1.85). Catalysed by 3-isopropylmalate dehydrogenase: leuB.

## Further reactions
* L-Aspartate => 4-Phospho-L-aspartate. ATP + L-Aspartate <=> ADP + 4-Phospho-L-aspartate (R00480, EC 2.7.2.4). Catalysed by aspartate kinase: ask (BN43_90217).
* 4-Phospho-L-aspartate => L-Aspartate 4-semialdehyde. L-Aspartate 4-semialdehyde + Orthophosphate + NADP+ <=> 4-Phospho-L-aspartate + NADPH + H+ (R02291, EC 1.2.1.11). Catalysed by aspartate-semialdehyde dehydrogenase: asd (BN43_90216).
* 2-Oxoglutarate <=> L-Glutamate. L-Alanine + 2-Oxoglutarate <=> Pyruvate + L-Glutamate (R00258, EC 2.6.1.2). Catalysed by alanine-synthesizing transaminase: aspC (BN43_10372).
* 2-Oxoglutarate => Succinyl-CoA. 2 Reduced ferredoxin + Succinyl-CoA + CO2 + 2 H+ <=> 2 Oxidized ferredoxin + 2-Oxoglutarate + CoA (R01197, EC 1.2.7.11, 1.2.7.3). Catalysed by 2-oxoglutarate/2-oxoacid ferredoxin oxidoreductase subunit alpha: BN43_40116; 2-oxoglutarate/2-oxoacid ferredoxin oxidoreductase subunit beta: BN43_40115.
* 2-Oxoglutarate => Succinyl-CoA. 2-Oxoglutarate + CoA + NAD+ <=> Succinyl-CoA + CO2 + NADH + H+ (R08549, EC 1.2.1.105). Catalysed by dihydrolipoyl dehydrogenase: lpd (BN43_10501); multifunctional 2-oxoglutarate metabolism enzyme: kgd (BN43_30323).
* 2-Oxoadipate => Glutaryl-CoA. 2-Oxoadipate + CoA + NAD+ <=> Glutaryl-CoA + CO2 + NADH + H+ (R01933, EC 1.2.1.-). Catalysed by dihydrolipoyl dehydrogenase: lpd.
* Pyruvate => Acetyl-CoA. Pyruvate + CoA + NAD+ <=> Acetyl-CoA + CO2 + NADH + H+ (R00209, EC 1.2.1.104). Catalysed by pyruvate dehydrogenase E1 component: aceE (BN43_31484); dihydrolipoyl dehydrogenase: lpd; pyruvate dehydrogenase E2 component (dihydrolipoyllysine-residue acetyltransferase): dlaT (BN43_31450).
* Pyruvate => Acetyl-CoA. 2 Reduced ferredoxin + Acetyl-CoA + CO2 + 2 H+ <=> 2 Oxidized ferredoxin + Pyruvate + CoA (R01196, EC 1.2.7.11). Catalysed by 2-oxoglutarate/2-oxoacid ferredoxin oxidoreductase subunit alpha: BN43_40116; 2-oxoglutarate/2-oxoacid ferredoxin oxidoreductase subunit beta: BN43_40115.
* 3-Methyl-2-oxobutanoic acid => 2-Methylpropanoyl-CoA. 3-Methyl-2-oxobutanoic acid + CoA + NAD+ <=> 2-Methylpropanoyl-CoA + CO2 + NADH + H+ (R01210, EC 1.2.1.25). Catalysed by 2-oxoisovalerate dehydrogenase E1 component subunit alpha: pdhA (BN43_40163); 2-oxoisovalerate dehydrogenase E1 component subunit beta: pdhB (BN43_40162); dihydrolipoyl dehydrogenase: lpd; 2-oxoisovalerate dehydrogenase E2 component (dihydrolipoyl transacylase): pdhC (BN43_40161).
* 2-Oxobutanoate <=> (S)-2-Aminobutanoate. (S)-2-Aminobutanoate + 2-Oxoglutarate <=> 2-Oxobutanoate + L-Glutamate (R10991, EC 2.6.1.42). Catalysed by branched-chain amino acid aminotransferase: ilvE.
* (S)-3-Methyl-2-oxopentanoic acid => (S)-2-Methylbutanoyl-CoA. (S)-3-Methyl-2-oxopentanoic acid + CoA + NAD+ <=> (S)-2-Methylbutanoyl-CoA + CO2 + NADH + H+ (R03171, EC 1.2.1.25). Catalysed by 2-oxoisovalerate dehydrogenase E1 component subunit alpha: pdhA; 2-oxoisovalerate dehydrogenase E1 component subunit beta: pdhB; dihydrolipoyl dehydrogenase: lpd; 2-oxoisovalerate dehydrogenase E2 component (dihydrolipoyl transacylase): pdhC.
* alpha-Isopropylmalate => (2R,3S)-3-Isopropylmalate. (2R,3S)-3-Isopropylmalate <=> alpha-Isopropylmalate (R10170, EC 4.2.1.33). Catalysed by 3-isopropylmalate/(R)-2-methylmalate dehydratase large subunit: leuC; 3-isopropylmalate/(R)-2-methylmalate dehydratase small subunit: leuD.
* (2R,3S)-3-Isopropylmalate => 4-Methyl-2-oxopentanoate. (2R,3S)-3-Isopropylmalate + NAD+ <=> 4-Methyl-2-oxopentanoate + CO2 + NADH + H+ (R10052, EC 1.1.1.85). Catalysed by 3-isopropylmalate dehydrogenase: leuB.
* 4-Methyl-2-oxopentanoate <=> L-Leucine. L-Leucine + 2-Oxoglutarate <=> 4-Methyl-2-oxopentanoate + L-Glutamate (R01090, EC 2.6.1.42). Catalysed by branched-chain amino acid aminotransferase: ilvE.
* 4-Methyl-2-oxopentanoate => 3-Methylbutanoyl-CoA. 4-Methyl-2-oxopentanoate + CoA + NAD+ <=> 3-Methylbutanoyl-CoA + CO2 + NADH + H+ (R01651, EC 1.2.1.25). Catalysed by 2-oxoisovalerate dehydrogenase E1 component subunit alpha: pdhA; 2-oxoisovalerate dehydrogenase E1 component subunit beta: pdhB; dihydrolipoyl dehydrogenase: lpd; 2-oxoisovalerate dehydrogenase E2 component (dihydrolipoyl transacylase): pdhC.
* 2-(2'-Methylthio)ethylmalic acid <=> 3-(2'-Methylthio)ethylmalic acid (R08620, EC 4.2.1.170). Catalysed by 3-isopropylmalate/(R)-2-methylmalate dehydratase large subunit: leuC.
* Links 2-Oxo-5-methylthiopentanoic acid and Homomethionine. 2-Oxo-5-methylthiopentanoic acid + L-Amino acid <=> Homomethionine + 2-Oxo acid (R08622, EC 2.6.1.-). Catalysed by branched-chain amino acid aminotransferase: ilvE.
* 2-(3'-Methylthio)propylmalic acid <=> 3-(3'-Methylthio)propylmalic acid (R08624, EC 4.2.1.170). Catalysed by 3-isopropylmalate/(R)-2-methylmalate dehydratase large subunit: leuC.
* Links 2-Oxo-6-methylthiohexanoic acid and Dihomomethionine. 2-Oxo-6-methylthiohexanoic acid + L-Amino acid <=> Dihomomethionine + 2-Oxo acid (R08626, EC 2.6.1.-). Catalysed by branched-chain amino acid aminotransferase: ilvE.
* 2-(4'-Methylthio)butylmalic acid <=> 3-(4'-Methylthio)butylmalic acid (R08628, EC 4.2.1.170). Catalysed by 3-isopropylmalate/(R)-2-methylmalate dehydratase large subunit: leuC.
* 2-(5'-Methylthio)pentylmalic acid <=> 3-(5'-Methylthio)pentylmalic acid (R08634, EC 4.2.1.170). Catalysed by 3-isopropylmalate/(R)-2-methylmalate dehydratase large subunit: leuC.
* 2-(6'-Methylthio)hexylmalic acid <=> 3-(6'-Methylthio)hexylmalic acid (R08641, EC 4.2.1.170). Catalysed by 3-isopropylmalate/(R)-2-methylmalate dehydratase large subunit: leuC.
* 2-(7'-Methylthio)heptylmalic acid <=> 3-(7'-Methylthio)heptylmalic acid (R08645, EC 4.2.1.170). Catalysed by 3-isopropylmalate/(R)-2-methylmalate dehydratase large subunit: leuC.

## Modules complete in this genome
* Valine/isoleucine biosynthesis, pyruvate => valine / 2-oxobutanoate => isoleucine (M00019)
* Ornithine biosynthesis, glutamate => ornithine (M00028)
* Citrate cycle, first carbon oxidation, oxaloacetate => 2-oxoglutarate (M00010)
* Citrate cycle, second carbon oxidation, 2-oxoglutarate => oxaloacetate (M00011)
* Leucine biosynthesis, 2-oxoisovalerate => 2-oxoisocaproate (M00432)
* Pyruvate oxidation, pyruvate => acetyl-CoA (M00307)
